Triacylglycerol Degradation TG(20:1(11Z)/20:0/20:0) (SMP0013708, PW014572)

Organism: Arabidopsis thaliana
Category: Metabolic

Summary:
In higher plants, the primary seed storage reserve is triacylglycerol rather than carbohydrates. Thus, triacylglycerol degradation is an important pathway from which plants obtain energy for growth. First, triacylglycerol lipase, an enzyme localized to the oil body (storage vacuole) membrane, catalyzes the conversion of a triglyceride into a 1,2-diglyceride. Second, the predicted enzyme diglyceride lipase (coloured orange in the image) is theorized to catalyze the conversion of a 1,2-diglyceride iinto a 2-acylglycerol. Third, a 2-acylglycerol is spontaneously converted into a 1-monoglyceride. Fourth, acylhydrolase catalyzes the conversion of a 1-monoglyceride into glycerol. Fifth, glycerol kinase catalyzes the conversion of glycerol into glycerol 3-phosphate. Sixth, glycerol-3-phosphate dehydrogenase (coloured dark green in the image), localized to the mitochondrial inner membrane, catalyzes the conversion of glycerol 3-phosphate into glycerone phosphate.

Reactions:
1. TG(20:1(11Z)/20:0/20:0) + Water => Arachidic acid + Hydrogen Ion + DG(20:1(11Z)/20:0/0:0); catalyst: triacylglycerol lipase (SDP1); EC 3.1.1.3
2. Water + DG(20:1(11Z)/20:0/0:0) => MG(0:0/20:0/0:0) + Hydrogen Ion + 11Z-Eicosenoic acid; catalyst: diglyceride lipase (?); EC 3.1.1.34/3.1.1.79
3. MG(0:0/20:0/0:0) => MG(20:0/0:0/0:0); spontaneous
4. Water + MG(20:0/0:0/0:0) => Glycerol + Arachidic acid + Hydrogen Ion; catalyst: acylhydrolase (DSEL); EC 3.1.1.23
5. Glycerol + Adenosine triphosphate <=> Adenosine diphosphate + Hydrogen Ion + Glycerol 3-phosphate; catalyst: glycerol kinase (NHO1); EC 2.7.1.30
6. Transport: Glycerol 3-phosphate [Cytosol] => Glycerol 3-phosphate [Mitochondrial Inner Membrane]; transporter: glycerol 3-phosphate transporter (?)
7. Glycerol 3-phosphate + an electron-transfer quinone => Glycerone phosphate + electron-transfer quinol; catalyst: glycerol-3-phosphate dehydrogenase (SDP6); EC 1.1.5.3

Linked pathways:
diacylglycerol and triacylglycerol biosynthesis via TG(20:1(11Z)/20:0/20:0)

Proteins:
glycerol kinase (NHO1, Q9M8L4); acylhydrolase (DSEL, O49523); glycerol 3-phosphate transporter (?, Z0Z000); glycerol-3-phosphate dehydrogenase (SDP6, Q9SS48); diglyceride lipase (?, Z0Z000); triacylglycerol lipase (SDP1, Q9LZA6)

Metabolites:
11Z-Eicosenoic acid; Adenosine diphosphate; Adenosine triphosphate; Arachidic acid; DG(20:1(11Z)/20:0/0:0); Glycerol; Glycerol 3-phosphate; Glycerone phosphate; Hydrogen Ion; MG(0:0/20:0/0:0); MG(20:0/0:0/0:0); TG(20:1(11Z)/20:0/20:0); Water; an electron-transfer quinone; electron-transfer quinol

References:
PMID 22303259, PMID 21477884, PMID 14756771, PMID 12586344